936153.3 (emmamglass/PATHGENN): Biotin metabolism
Organism: Enterococcus faecalis 62
3 reactions and 3 genes.
The model file names no subsystems; reactions are grouped by the subsystem or pathway that their identifiers have in BiGG, VMH, KEGG or MetaCyc, so a group may be only a fragment of its pathway.
Gene identifiers with a prefix, such as sgl:SG1466, appear to be sequence matches in KEGG and can belong to other species.

1. 7,8-Diaminononanoate:carbon-dioxide cyclo-ligase, EC 6.3.3.3
   7-8-Diaminononanoate + ATP + CO2 => Dethiobiotin + ADP + Phosphate + 3 H+  (cytosol)
   Genes: sgl:SG1466

2. Biotin:CoA ligase (AMP-forming), EC 6.2.1.11, 6.3.4.10, 6.3.4.11
   BIOT + ATP => Biotinyl-5-AMP + PPi  (cytosol)
   Genes: wci:WS105_0555 or efl:EF62_0299

3. Biotinyl-5'-AMP:apo-[carboxylase] ligase (AMP-forming), EC 6.3.4.10, 6.3.4.11, 6.3.4.15
   Apo-[carboxylase] + Biotinyl-5-AMP <=> Holo-[carboxylase] + AMP + 2 H+  (cytosol)
   Genes: wci:WS105_0555 or efl:EF62_0299

Genes: sgl:SG1466, wci:WS105_0555, efl:EF62_0299